Path2Models BMID000000141039: Cysteine and methionine metabolism
Organism: Agrobacterium sp. (strain H13-3)
34 reactions and 43 genes.
The model assigns no subsystems; reactions are grouped by the KEGG pathway of their KEGG reaction, so a group may be only a fragment of its pathway. Arrows are two-way because the pipeline did not curate directions.

reaction | equation | compartment | EC | gene rule | PMID
MNXR861_i: ATP:L-aspartate 4-phosphotransferase | ATP + L-aspartate(1-) <-> 4-phosphonato-L-aspartic acid(2-) + ADP | intracellular | 2.7.2.4 | AGROH133_13058 or MetaCyc_GH59_4328_MONOMER | -
MNXR832_i: L-Aspartate-4-semialdehyde:NADP+ oxidoreductase (phosphorylating) | H(+) + 4-phosphonato-L-aspartic acid(2-) + NADPH <-> L-aspartate 4-semialdehyde + NADP(+) + phosphate | intracellular | 1.2.1.11 | AGROH133_08464 or MetaCyc_GH59_2432_MONOMER | -
MNXR3044_i: L-Homoserine:NAD+ oxidoreductase | H(+) + NADH(2-) + L-aspartate 4-semialdehyde <-> L-homoserine zwitterion + NAD(+) | intracellular | 1.1.1.3 | AGROH133_06395 | -
MNXR3045_i: L-homoserine:NADP+ oxidoreductase | H(+) + L-aspartate 4-semialdehyde + NADPH <-> L-homoserine zwitterion + NADP(+) | intracellular | 1.1.1.3 | AGROH133_06395 or MetaCyc_GH59_3356_MONOMER or MetaCyc_GH59_1552_MONOMER | -
MNXR3051_i: Succinyl-CoA:L-homoserine O-succinyltransferase | CoA + O-succinyl-L-homoserinate(1-) <-> L-homoserine zwitterion + succinyl-CoA(5-) | intracellular | 2.3.1.46 | AGROH133_09083 | -
MNXR3046_i: Acetyl-CoA:L-homoserine O-acetyltransferase | CoA + O-acetyl-L-homoserine zwitterion <-> acetyl-CoA(4-) + L-homoserine zwitterion | intracellular | 2.3.1.31 | - | -
MNXR4808_i: acetyl-CoA:L-serine O-acetyltransferase | CoA + O-acetyl-L-serine zwitterion <-> acetyl-CoA(4-) + L-serine | intracellular | 2.3.1.30 | AGROH133_06359 or MetaCyc_GH59_1538_MONOMER | -
MNXR4815_i: L-Serine hydro-lyase | 2-aminoacrylic acid + H2O <-> L-serine | intracellular | 4.3.1.17 | AGROH133_06729 | -
MNXR4858_i: (R)-2-hydroxyacid:NADP+ oxidoreductase | H(+) + 3-sulfonatopyruvate(2-) + NADPH <-> NADP(+) + (R)-3-sulfolactate | intracellular | 1.1.1.-, 1.1.1.272, 1.1.1.338 | AGROH133_03129 | -
MNXR55735_i: Methylthioadenosine methylthioribohydrolase | adenine + 5-S-methyl-5-thio-alpha-D-ribofuranose <-> 5'-S-methyl-5'-thioadenosine + H2O | intracellular | 3.2.2.16, 3.2.2.9 | AGROH133_03399 | -
MNXR1361_i: L-cystathionine L-homocysteine-lyase (deaminating; pyruvate-forming) | H2O + L-cystathionine dizwitterion <-> homocysteine zwitterion + NH4(+) + pyruvate | intracellular | 4.4.1.8 | AGROH133_06365 or MetaCyc_GH59_1542_MONOMER | -
MNXR32404_i: O4-succinyl-L-homoserine:hydrogen sulfide S-(3-amino-3-carboxypropyl)transferase | O-succinyl-L-homoserinate(1-) + hydrogen sulfide <-> homocysteine zwitterion + succinate(2-) | intracellular | 2.5.1.-, 2.5.1.48, 4.2.99.9 | AGROH133_03713 or MetaCyc_GH59_422_MONOMER | -
MNXR3495_i: 5-Methyltetrahydrofolate:L-homocysteine S-methyltransferase | L-methionine zwitterion + (6S)-5,6,7,8-tetrahydrofolate <-> homocysteine zwitterion + 5-methyltetrahydrofolate(2-) | intracellular | 2.1.1.13, 2.1.1.14 | AGROH133_07572 or AGROH133_15062 or MetaCyc_GH59_2102_MONOMER | -
MNXR7613_i: 5-Methyltetrahydropteroyltri-L-glutamate:L-homocysteine S-methyltransferase | homocysteine zwitterion + 5-methyltetrahydropteroyltri-L-glutamate(4-) <-> tetrahydropteroyltri-L-glutamate(4-) + L-methionine zwitterion | intracellular | 2.1.1.14 | AGROH133_15062 or AGROH133_07572 or MetaCyc_GH59_5287_MONOMER | -
MNXR3487_i: ATP:L-methionine S-adenosyltransferase | H2O + ATP + L-methionine zwitterion <-> diphosphate(3-) + S-adenosyl-L-methionine + phosphate | intracellular | 2.5.1.6 | AGROH133_03559 or MetaCyc_GH59_351_MONOMER | -
MNXR2929_i: S-Adenosyl-L-methionine:L-homocysteine S-methyltransferase | H(+) + S-adenosyl-L-homocysteine + L-methionine zwitterion <-> homocysteine zwitterion + S-adenosyl-L-methionine | intracellular | 2.1.1.-, 2.1.1.10 | AGROH133_07572 or AGROH133_15062 | -
MNXR578_i: S-Adenosyl-L-homocysteine hydrolase | S-adenosyl-L-homocysteine + H2O <-> homocysteine zwitterion + adenosine | intracellular | 3.3.1.1 | AGROH133_02835 or MetaCyc_GH59_29_MONOMER | -
MNXR30666_i: O-acetyl-L-homoserine:hydrogen sulfide S-(3-amino-3-carboxypropyl)transferase | O-acetyl-L-homoserine zwitterion + hydrogen sulfide <-> homocysteine zwitterion + acetate | intracellular | 2.5.1.49, 4.2.99.10, 4.2.99.8 | AGROH133_05595 or MetaCyc_GH59_1188_MONOMER | -
MNXR30965_i: O3-acetyl-L-serine:hydrogen-sulfide 2-amino-2-carboxyethyltransferase | acetate + L-cysteine zwitterion <-> O-acetyl-L-serine zwitterion + hydrogen sulfide | intracellular | 2.5.1.47, 2.5.1.49, 2.5.1.65, 4.2.99.8 | AGROH133_03462 or AGROH133_05487 or MetaCyc_GH59_301_MONOMER or MetaCyc_GH59_1145_MONOMER | -
MNXR1354_i: O3-Acetyl-L-serine acetate-lyase (adding hydrogen sulfide) | H(+) + S-sulfo-L-cysteine + acetate <-> trioxidosulfanidosulfate(1-) + O-acetyl-L-serine zwitterion | intracellular | 2.5.1.47, 2.5.1.48 | MetaCyc_GH59_301_MONOMER or MetaCyc_GH59_1145_MONOMER | -
MNXR5885_i: 3-Mercaptopyruvate:cyanide sulfurtransferase | pyruvate + trioxidosulfanidosulfate(1-) <-> 3-mercaptopyruvate + HSO(3)(-) | intracellular | 2.8.1.2 | AGROH133_05485 | -
MNXR1357_i: L-cysteine:2-oxoglutarate aminotransferase | 2-oxoglutarate + L-cysteine zwitterion <-> 3-mercaptopyruvate + glutamate(1-) | intracellular | 2.6.1.1 | AGROH133_07677 or AGROH133_12512 | -
MNXR30967_i: L-Cysteine:2-oxoglutarate aminotransferase | 2-oxoglutarate + L-cysteine zwitterion <-> 3-mercaptopyruvate + L-glutamate | intracellular | 2.6.1.1, 2.6.1.3 | AGROH133_07677 or AGROH133_12512 | -
MNXR31786_i: L-cysteate:2-oxoglutarate aminotransferase | 2-oxoglutarate + L-cysteate(1-) <-> 3-sulfonatopyruvate(2-) + L-glutamate | intracellular | 2.6.1.1 | AGROH133_07677 or AGROH133_12512 or MetaCyc_GH59_3426_MONOMER or MetaCyc_GH59_4097_MONOMER or MetaCyc_GH59_478_MONOMER or MetaCyc_GH59_1263_MONOMER or MetaCyc_GH59_2141_MONOMER | -
MNXR54915_i: 3-sulfino-L-alanine:2-oxoglutarate aminotransferase | 2-oxoglutarate + 3-sulfino-L-alanine <-> 3-sulfinyl-pyruvate + L-glutamate | intracellular | 2.6.1.-, 2.6.1.1 | AGROH133_07677 or AGROH133_12512 | -
MNXR14935_i: O-acetyl-L-homoserine acetate-lyase (L-homocysteine forming) | H(+) + thioredoxin + trioxidosulfanidosulfate(1-) + O-acetyl-L-homoserine zwitterion <-> homocysteine zwitterion + thioredoxin disulfide + acetate + HSO(3)(-) | intracellular | 2.5.1.49 | AGROH133_05595 | -
MNXR949_i: Trimethylaminoacetate:L-homosysteine S-methyltransferase | homocysteine zwitterion + betaine <-> N,N-dimethylglycine zwitterion + L-methionine zwitterion | intracellular | 2.1.1.5 | AGROH133_07572 or AGROH133_15062 | -
MNXR3491_i: L-methionine methanethiol-lyase (deaminating;2-oxobutanoate-forming) | H2O + L-methionine zwitterion <-> NH4(+) + 2-oxobutanoate + methanethiol | intracellular | 4.4.1.11 | AGROH133_10311 or MetaCyc_GH59_3221_MONOMER or MetaCyc_GH59_3370_MONOMER | -
MNXR1351_i: L-Cystine L-Cysteine-lyase (deaminating) | H2O + L-cystine zwitterion <-> NH4(+) + pyruvate + 3-disulfanyl-L-alanine zwitterion | intracellular | 4.4.1.1, 4.4.1.8 | AGROH133_06365 | -
MNXR32753_i: L-Cysteine hydrogen-sulfide-lyase (deaminating; pyruvate-forming) | H2O + L-cysteine zwitterion <-> H(+) + NH4(+) + pyruvate + hydrogen sulfide | intracellular | 4.1.99.1, 4.4.1.1, 4.4.1.8 | AGROH133_06365 | -
MNXR4623_i: S-(5-deoxy-D-ribos-5-yl)-L-homocysteine homocysteine-lyase [(4S)-4,5-dihydroxypentan-2,3-dione-forming] | homocysteine zwitterion + (S)-4,5-dihydroxypentane-2,3-dione <-> S-(5-deoxy-D-ribos-5-yl)-L-homocysteine zwitterion | intracellular | 4.4.1.21 | - | -
MNXR579_i: S-Adenosyl-L-homocysteine homocysteinylribohydrolase | adenine + S-(5-deoxy-D-ribos-5-yl)-L-homocysteine zwitterion <-> S-adenosyl-L-homocysteine + H2O | intracellular | 3.2.2.9 | AGROH133_03399 or MetaCyc_GH59_271_MONOMER | -
MNXR4843_i: O-Succinyl-L-homoserine succinate-lyase (adding cysteine) | H(+) + succinate(2-) + L-cystathionine dizwitterion <-> L-cysteine zwitterion + O-succinyl-L-homoserinate(1-) | intracellular | 2.5.1.48, 4.2.99.9 | MetaCyc_GH59_1542_MONOMER | -
MNXR3650_i: 5-Methylthio-5-deoxy-D-ribose-1-phosphate ketol-isomerase | S-methyl-5-thio-alpha-D-ribose 1-phosphate(2-) <-> S-methyl-5-thio-D-ribulose 1-phosphate(2-) | intracellular | 5.3.1.23 | - | -